A KEGG organism pathway
Organism: Acinetobacter baumannii ATCC 17978 (Prokaryotes > Bacteria > other Gammaproteobacteria > Acinetobacter)
Projected from a reference pathway through KEGG orthologs, so not all of it need apply to this organism.

Reactions:
* L-Aspartate => 4-Phospho-L-aspartate. ATP + L-Aspartate <=> ADP + 4-Phospho-L-aspartate (R00480, EC 2.7.2.4). Catalysed by aspartate kinase: A1S_1142.
* Sulfate => Adenylyl sulfate. ATP + Sulfate <=> Diphosphate + Adenylyl sulfate (R00529, EC 2.7.7.4). Catalysed by sulfate adenylyltransferase subunit 1: A1S_1001; sulfate adenylyltransferase subunit 2: A1S_1000.
* Pyruvate + L-Aspartate 4-semialdehyde => (2S,4S)-4-Hydroxy-2,3,4,5-tetrahydrodipicolinate. L-Aspartate 4-semialdehyde + Pyruvate <=> (2S,4S)-4-Hydroxy-2,3,4,5-tetrahydrodipicolinate + H2O (R10147, EC 4.3.3.7). Catalysed by 4-hydroxy-tetrahydrodipicolinate synthase: A1S_3423, A1S_0916, A1S_0203.
* (2S,4S)-4-Hydroxy-2,3,4,5-tetrahydrodipicolinate => 2,3,4,5-Tetrahydrodipicolinate. 2,3,4,5-Tetrahydrodipicolinate + NAD+ + H2O <=> (2S,4S)-4-Hydroxy-2,3,4,5-tetrahydrodipicolinate + NADH + H+ (R04198, EC 1.17.1.8). Catalysed by 4-hydroxy-tetrahydrodipicolinate reductase: A1S_3442.
* (2S,4S)-4-Hydroxy-2,3,4,5-tetrahydrodipicolinate => 2,3,4,5-Tetrahydrodipicolinate. 2,3,4,5-Tetrahydrodipicolinate + NADP+ + H2O <=> (2S,4S)-4-Hydroxy-2,3,4,5-tetrahydrodipicolinate + NADPH + H+ (R04199, EC 1.17.1.8). Catalysed by 4-hydroxy-tetrahydrodipicolinate reductase: A1S_3442.

Other genes on the map:
* A1S_0427: aspartate-semialdehyde dehydrogenase NAD(P)-binding [K00133; EC 1.2.1.11]

Name of this pathway: Monobactam biosynthesis - Acinetobacter baumannii ATCC 17978
KEGG pathway acb00261
Class: Metabolism > Biosynthesis of other secondary metabolites

Monobactams are beta-lactam antibiotics containing a monocyclic beta-lactam nucleus, which is structurally different from penicillin and cephalosporin core structures with another fused ring. This diagram shows biosynthesis of nocardicin A, a naturally occurring monobactam, via the pentapeptide formed by condensation of L-4-hydroxyphenylglycine (L-pHPG), L-arginine and L-serine. Other naturally occurring monobactams are also shown but the biosynthetic pathway is not yet fully characterized. Sulfazecin and other 3-aminomonobactamic acid derivatives are derived from serine or threonine, and tabtoxinine-beta-lactam is a phytotoxin. Aztreonam, a synthetic monobactam originally isolated as SQ 26,180 from Chromobacterium violaceum, is the first clinically used monobactam.
